One subsystem of Mada106 (Talon-Jost/SynCom), a genome-scale metabolic model of an organism or community that the file does not name: 4 reactions and 1 gene.

1. hydrogen-peroxide:hydrogen-peroxide oxidoreductase, EC 1.11.1.6, 1.11.1.21
   2 H2O2 => 2 H2O + O2  (cytosol)
   Genes: gnl_DSMZ_unitig_0_quiver_consensus_1850471_1851892

2. methanol:hydrogen-peroxide oxidoreductase, EC 1.11.1.6, 1.11.1.21
   H2O2 + Methanol => 2 H2O + Formaldehyde  (cytosol)
   Genes: gnl_DSMZ_unitig_0_quiver_consensus_1850471_1851892

3. Hydorogen-peroxide:hydrogen-peroxide oxidoreductase, EC 1.11.1.6
   3 O2 + 2 3-Hydroxyanthranilate => 3 H2O2 + Cinnavalininate  (cytosol)
   Genes: gnl_DSMZ_unitig_0_quiver_consensus_1850471_1851892

4. Hydorogen-peroxide:hydrogen-peroxide oxidoreductase, EC 1.11.1.6, 1.11.1.21
   4 O2 + 2 3-Hydroxyanthranilate => 2 H+ + 2 H2O2 + 2 O2- + Cinnavalininate  (cytosol)
   Genes: gnl_DSMZ_unitig_0_quiver_consensus_1850471_1851892

Subsystem: PWY2